Pentose and glucuronate interconversions in Enterococcus faecalis ERV85
Subsystem of AGORA2 Enterococcus faecalis ERV85, a genome-scale metabolic model of Enterococcus faecalis ERV85, version 2.01. It holds 14 reactions and 22 genes.

1. arabinose-5-phosphate isomerase (A5PISO), EC 5.3.1.13
   D-ribulose 5-phosphate(2-) <-> D-Arabinose 5-phosphate  (cytosol)
   Genes: HMPREF1342_RS18615 or HMPREF1342_RS19135

2. D-Arabinonate hydro-lyase (ABNTHL)
   D-Arabinonate <-> 2-Dehydro-3-deoxy-D-xylonate + Water  (cytosol)
   Genes: WP_002361446.1

3. L-arabinitol:NADP oxidoreductase (ABTOXy), EC 1.1.1.21
   L-arabinitol + Nicotinamide adenine dinucleotide phosphate <-> L-arabinose + proton + Nicotinamide adenine dinucleotide phosphate - reduced  (cytosol)
   Genes: HMPREF1342_RS09845

4. L-arabinose isomerase (ARAI), EC 5.3.1.4
   L-arabinose <-> L-Ribulose  (cytosol)
   Genes: HMPREF1342_RS06175 or WP_002356580.1

5. 2-deoxy-D-gluconate 3-dehydrogenase (DOGDH)
   2-Deoxy-D-gluconate + Nicotinamide adenine dinucleotide <-> 3-Dehydro-2-deoxy-D-gluconate + proton + Nicotinamide adenine dinucleotide - reduced  (cytosol)
   Genes: HMPREF1342_RS19130 or HMPREF1342_RS18610

6. D-Gluconate:NAD+ 5-oxidoreductase (GLCNOR)
   D-gluconate + Nicotinamide adenine dinucleotide <-> 5-Dehydro-D-gluconate + proton + Nicotinamide adenine dinucleotide - reduced  (cytosol)
   Genes: WP_002355302.1 or WP_002359838.1

7. ATP:D-galacturonate 1-phosphotransferase (GLRNTPT)
   ATP + D-Galacturonate <-> ADP + D-Galacturonate 1-phosphate  (cytosol)
   Genes: WP_002355702.1

8. D-mannonate hydrolyase (MNNH), EC 4.2.1.8
   D-Mannonate -> 2-Dehydro-3-deoxy-D-gluconate + Water  (cytosol)
   Genes: HMPREF1342_RS17245 or WP_002415999.1

9. 2-dehydro-3-deoxygluconokinase (DDGLK), EC 2.7.1.178, 2.7.1.45
   2-Dehydro-3-deoxy-D-gluconate + ATP -> 2-Dehydro-3-deoxy-D-gluconate 6-phosphate + ADP + proton  (cytosol)
   Genes: (HMPREF1342_RS19140 or HMPREF1342_RS18620) or HMPREF1342_RS04780

10. 2-deoxy-D-gluconate 3-dehydrogenase (DGC3D2)
   2-Dehydro-3-deoxy-D-gluconate + Nicotinamide adenine dinucleotide <-> 2,5-Diketo-3-deoxy-D-gluconate + proton + Nicotinamide adenine dinucleotide - reduced  (cytosol)
   Genes: HMPREF1342_RS18610 or HMPREF1342_RS19130

11. L-ribulose-5-phosphate 3-epimerase (RB5PE), EC 5.1.3.22, 5.-.-.-
   L-Ribulose 5-phosphate <-> L-Xylulose 5-phosphate  (cytosol)
   Genes: 1134799.3.2580_38.peg

12. L-ribulose-phosphate 4-epimerase (RBP4E), EC 5.1.3.4
   L-Ribulose 5-phosphate <-> D-xylulose 5-phosphate(2-)  (cytosol)
   Genes: HMPREF1342_RS09875

13. UDP-glucose 4,6-hydro-lyase (UDP-4-dehydro-6-deoxy-D-glucose-forming) (UDPG46HL)
   UDPglucose <-> Water + UDP-4-dehydro-6-deoxy-D-glucose  (cytosol)
   Genes: WP_002415999.1 or HMPREF1342_RS17245

14. xylose isomerase (XYLI1), EC 5.3.1.5
   aldehydo-D-xylose <-> D-xylulose  (cytosol)
   Genes: (HMPREF1342_RS18100 or WP_002382853.1) or (HMPREF1342_RS15050 or WP_002357685.1)